698951.3 (emmamglass/Gardnerella_Pangenome): Methane metabolism
Organism: Gardnerella vaginalis 75712
3 reactions and 3 genes.
The model file names no subsystems; reactions are grouped by the subsystem or pathway that their identifiers have in BiGG, VMH, KEGG or MetaCyc, so a group may be only a fragment of its pathway.
The model names genes by KEGG entries, such as gvg:HMPREF0421_20056. These are probably homologs, not this organism's own genes.

1. Fructose-Bisphosphate Aldolase, Putative (rxn31335_c), EC 4.1.2.13
   Glycerone-phosphate + Glyceraldehyde3-phosphate ⇌ D-fructose-1,6-bisphosphate  (cytosol)
   Genes: gvg:HMPREF0421_20056

2. D-Arabino-Hex-3-Ulose-6-Phosphate Isomerase (rxn03644_c), EC 5.3.1.27
   D-arabino-6-Phospho-hex-3-ulose ⇌ D-fructose-6-phosphate  (cytosol)
   Genes: gvg:HMPREF0421_21239

3. carbon-monoxide,water:ferredoxin oxidoreductase (rxn33380_c), EC 1.2.7.4
   CO2 + 3 H+ + Reducedferredoxin ⇌ CO + H2O + Oxidizedferredoxin  (cytosol)
   Genes: cthm:CFE_0172

Genes: gvg:HMPREF0421_20056, gvg:HMPREF0421_21239, cthm:CFE_0172